Paracoccus_denitrificans (SergioBordel/ModelParacoccus): Taurine and hypotaurine metabolism
Organism: Paracoccus denitrificans
3 reactions and 6 genes.
The model file names no subsystems; reactions are grouped by the subsystem or pathway that their identifiers have in BiGG, VMH, KEGG or MetaCyc, so a group may be only a fragment of its pathway.

reaction | equation | compartment | EC | gene rule | PMID
acetyl phosphate sulfite S acetyltransferase acyl phosphate hydrolysing 2 oxoethyl forming | Phosphate + Sulfoacetaldehyde <=> Sulfite + Acetylphosphate | cytosol_0 | 2.3.3.15 | 6666666.653812.peg.1385 | -
ATP:acetate phosphotransferase | ATP + Acetate => ADP + Acetylphosphate | cytosol_0 | 2.7.2.1, 2.7.2.15 | 6666666.653812.peg.4366 | -
acetyl CoA phosphate acetyltransferase | Phosphate + Acetyl-CoA => CoA + Acetylphosphate | cytosol_0 | 2.3.1.8 | 6666666.653812.peg.1041 or 6666666.653812.peg.1674 or 6666666.653812.peg.4436 or 6666666.653812.peg.4367 or 6666666.653812.peg.1041 or 6666666.653812.peg.1674 or 6666666.653812.peg.4436 or 6666666.653812.peg.4367 | -

Genes: 6666666.653812.peg.1385, 6666666.653812.peg.4366, 6666666.653812.peg.1041, 6666666.653812.peg.1674, 6666666.653812.peg.4436, 6666666.653812.peg.4367